Path2Models BMID000000142744: Biosynthesis of ansamycins
Organism: Mesotoga prima MesG1.Ag.4.2
1 reaction and 1 gene.
The model assigns no subsystems; reactions are grouped by the KEGG pathway of their KEGG reaction, so a group may be only a fragment of its pathway. Arrows are two-way because the pipeline did not curate directions.

reaction | equation | compartment | EC | gene rule | PMID
sedoheptulose-7-phosphate:D-glyceraldehyde-3-phosphate glycolaldehydetransferase | sedoheptulose 7-phosphate(2-) + 1-deoxy-1-imino-D-erythrose 4-phosphate <-> 3-amino-3-deoxy-D-fructose 6-phosphate + D-ribose 5-phosphate | intracellular | 2.2.1.-, 2.2.1.1 | THEBA_RS06740 [Theba_1333] | -